peptidoglycan biosynthesis I (meso-diaminopimelate containing) in Acinetobacter baylyi ADP1
Subsystem of iAbaylyiv4 (desmondlun/MOST), a genome-scale metabolic model of Acinetobacter baylyi ADP1. It holds 10 reactions and 10 genes.
The model file names no subsystems; reactions are grouped by the subsystem or pathway that their identifiers have in BiGG, VMH, KEGG or MetaCyc, so a group may be only a fragment of its pathway.

1. udp-n-acetylglucosamine 1-carboxyvinyltransferase (UDPNACETYLGLUCOSAMENOLPYRTRANS-RXN)
   udp-n-acetyl-d-glucosamine + phosphoenolpyruvate → phosphate + udp-n-acetyl-3-(1-carboxyvinyl)-d-glucosamine  (cytosol)
   Genes: murA

2. udp-n-acetylmuramate dehydrogenase (UDPNACETYLMURAMATEDEHYDROG-RXN)
   udp-n-acetyl-3-(1-carboxyvinyl)-d-glucosamine + nadph ⇌ udp-n-acetylmuramate + nadp  (cytosol)
   Genes: murB

3. udp-n-acetylmuramate--alanine ligase (UDP-NACMUR-ALA-LIG-RXN)
   udp-n-acetylmuramate + l-alanine + atp → phosphate + adp + udp-n-acetylmuramoyl-l-alanine  (cytosol)
   Genes: murC

4. udp-n-acetylmuramoylalanine--d-glutamate ligase (UDP-NACMURALA-GLU-LIG-RXN)
   d-glutamate + atp + udp-n-acetylmuramoyl-l-alanine → phosphate + udp-n-acetylmuramoyl-l-alanyl-d-glutamate + adp  (cytosol)
   Genes: murD

5. udp-n-acetylmuramoylalanyl-d-glutamate--2,6-diaminopimelate ligase (UDP-NACMURALGLDAPLIG-RXN)
   meso-diaminopimelate + udp-n-acetylmuramoyl-l-alanyl-d-glutamate + atp → phosphate + udp-n-acetylmuramoyl-l-alanyl-d-glutamyl-meso-2,6-diaminoheptanedioate + adp  (cytosol)
   Genes: ACIAD_RS15220

6. udp-n-acetylmuramoylalanyl-d-glutamyl-2,6-diaminopimelate--d-alanyl- d-alanine ligase (UDP-NACMURALGLDAPAALIG-RXN)
   d-alanyl-d-alanine + udp-n-acetylmuramoyl-l-alanyl-d-glutamyl-meso-2,6-diaminoheptanedioate + atp → phosphate + udp-n-acetylmuramoyl-l-alanyl-d-glutamyl-meso-2,6-diaminoheptanedioate- d-alanyl-d-alanine + adp  (cytosol)
   Genes: ACIAD_RS15215

7. phospho-n-acetylmuramoyl-pentapeptide transferase (PHOSNACMURPENTATRANS-RXN)
   undecaprenyl phosphate + udp-n-acetylmuramoyl-l-alanyl-d-glutamyl-meso-2,6-diaminoheptanedioate- d-alanyl-d-alanine → ump + n-acetylmuramoyl-l-alanyl-d-glutamyl-meso-2,6-diaminoheptane- d-alanyl-d-alanine-diphosphoundecaprenol  (cytosol)
   Genes: mraY

8. udp-n-acetylglucosamine:n-acetylmuramyl-(pentapeptide) pyrophosphoryl-undecaprenol n-acetylglucosamine transferase (NACGLCTRANS-RXN)
   udp-n-acetyl-d-glucosamine + n-acetylmuramoyl-l-alanyl-d-glutamyl-meso-2,6-diaminoheptane- d-alanyl-d-alanine-diphosphoundecaprenol → udp + undecaprenyl-pyrophosphoryl-murnac-(pentapeptide)-n-acetylglucosamine  (cytosol)
   Genes: murG

9. d-alanine--d-alanine ligase (DALADALALIG-RXN)
   2 d-alanine + atp ⇌ phosphate + d-alanyl-d-alanine + adp  (cytosol)
   Genes: ACIAD_RS15895

10. glutamate racemase (GLUTRACE-RXN)
   l-glutamate ⇌ d-glutamate  (cytosol)
   Genes: murI

Genes: ACIAD_RS15220, murA, murB, murC, ACIAD_RS15215, murG, mraY, ACIAD_RS15895, murD, murI